Pyruvate metabolism in Campylobacter coli
Subsystem of 195.3313 (emmamglass/PATHGENN), a genome-scale metabolic model of Campylobacter coli. It holds 7 reactions and 7 genes.
The model file names no subsystems; reactions are grouped by the subsystem or pathway that their identifiers have in BiGG, VMH, KEGG or MetaCyc, so a group may be only a fragment of its pathway.
Identifiers like ccc:G157_02385 are KEGG genes, often of other species, which seem to stand in for this genome's matching genes.

reaction | equation | compartment | EC | gene rule | PMID
rxn27983_c: Malate Dehydrogenase (Oxaloacetate Decarboxylating) (Nadp+) | NADP + L-Malate ⇌ NADPH + CO2 + Pyruvate | cytosol | 1.1.1.40 | ccc:G157_02385 | -
rxn01667_c: NTP:pyruvate O2-phosphotransferase | NTP + Pyruvate ⇌ NDP + Phosphoenolpyruvate + H+ | cytosol | 2.7.1.40 | ccc:G157_06680 | -
rxn33079_c: Glyoxalase Ii | (R)-S-Lactoylglutathione + H2O ⇌ GSH + D-Lactate + H+ | cytosol | 3.1.2.6 | cjer:H730_04945 or crs:FQB35_10115 | -
rxn34196_c: Acylphosphatase | H2O + Acetylphosphate → Phosphate + Acetate + H+ | cytosol | 3.6.1.7 | laca:LAC1533_1324 | -
rxn32413_c: ATP:acetate adenylyltransferase | ATP + Acetate → Acetyl adenylate + PPi | cytosol | 6.2.1.1 | ccq:N149_1481 | -
rxn33484_c: Acetyl Adenylate:Coa Acetyltransferase | CoA + Acetyl adenylate ⇌ AMP + Acetyl-CoA + H+ | cytosol | 6.2.1.1 | ccq:N149_1481 | -
rxn00935_c: (S)-Malate:(acceptor) oxidoreductase | FAD + L-Malate ⇌ Oxaloacetate + FADH2 | cytosol | 1.1.5.4 | ccc:G157_06675 | -

Genes: ccc:G157_02385, ccq:N149_1481, cjer:H730_04945, crs:FQB35_10115, ccc:G157_06680, laca:LAC1533_1324, ccc:G157_06675